Prevotella_35 (cgj-tang/MAMBO_MCMC_run): Reactions with no subsystem (part 1 of 2)
Organism: an organism or community that the file does not name
262 reactions and 175 genes.

- H2O + H+ + met-L-ala-L <-> L-Alanine + L-Methionine in the cytosol_0. aminopeptidase, encoded by ((kb|g.2638.peg.2068) or (kb|g.2638.peg.1317)) or (kb|g.2638.peg.2157).
- H2O + ala-L-Thr-L <-> L-Alanine + L-Threonine in the cytosol_0. aminopeptidase, encoded by (kb|g.2638.peg.2157) or ((kb|g.2638.peg.2068) or (kb|g.2638.peg.1317)).
- H2O + ala-L-glu-L <-> L-Glutamate + L-Alanine in the cytosol_0. aminopeptidase, encoded by (kb|g.2638.peg.2157) or ((kb|g.2638.peg.2068) or (kb|g.2638.peg.1317)).
- H2O + gly-glu-L <-> L-Glutamate + Glycine in the cytosol_0. aminopeptidase, encoded by (kb|g.2638.peg.2157) or ((kb|g.2638.peg.2068) or (kb|g.2638.peg.1317)).
- 2-Oxoglutarate + 4-Hydroxy-L-glutamate <-> L-Glutamate + 4-Hydroxy-2-oxoglutarate in the cytosol_0. 4-Hydroxy-L-glutamate:2-oxoglutarate aminotransferase (EC 2.6.1.23), encoded by (kb|g.2638.peg.2411) or (kb|g.2638.peg.484) or (kb|g.2638.peg.2186).
- ATP + L-Glutamate + 10-Formyltetrahydrofolate -> ADP + Phosphate + H+ + 10-Formyl-THF-L-glutamate in the cytosol_0. 10-Formyltetrahydrofolate:L-glutamate ligase (ADP-forming) (EC 6.3.2.12, 6.3.2.17), encoded by (kb|g.2638.peg.2065) and (kb|g.2638.peg.2065).
- 35.5403 H2O + 40.1102 ATP + 0.00309647 NAD + 0.00309647 NADP + 0.00309647 CoA + 0.00309647 FAD + 0.00309647 Pyridoxal phosphate + 0.00309647 S-Adenosyl-L-methionine + 0.219088 L-Glutamate + 0.00309647 Heme + 0.00309647 Mn2+ + 0.50987 Glycine + 0.00309647 Zn2+ + 0.427934 L-Alanine + 0.135407 GTP + 0.285438 L-Lysine + 0.200831 L-Aspartate + 0.00309647 GSH + 0.00309647 Sulfate + 0.246697 L-Arginine + 0.0841036 CTP + 0.219088 L-Glutamine + 0.179456 L-Serine + 0.00309647 TPP + 0.00309647 Cu2+ + 0.127801 L-Methionine + 0.0908319 UTP + 0.00309647 Ca2+ + 0.0472019 L-Tryptophan + 0.154519 L-Phenylalanine + 0.120677 L-Tyrosine + 0.0761465 L-Cysteine + 0.00309647 Tetrahydrofolate + 0.00309647 Cl- + 0.375389 L-Leucine + 0.0173253 dATP + 0.00309647 Putrescine + 0.0792636 L-Histidine + 0.184355 L-Proline + 0.200831 L-Asparagine + 0.00309647 Co2+ + 0.352233 L-Valine + 0.211073 L-Threonine + 0.00309647 Calomide + 0.00309647 10-Formyltetrahydrofolate + 0.00309647 K+ + 0.00309647 Riboflavin + 0.0147173 dGTP + 0.00309647 Mg + 0.00309647 Spermidine + 0.241799 L-Isoleucine + 0.00309647 5-Methyltetrahydrofolate + 0.0147173 dCTP + 0.0173253 TTP + 0.00309647 Siroheme + 0.0250106 Bactoprenyl diphosphate + 0.00309647 Fe2+ + 0.00309647 fe3 + 0.00309647 ACP + 0.00309647 2-Demethylmenaquinone 8 + 0.0250106 core oligosaccharide lipid A + 0.00309647 Menaquinone 8 + 0.010648 phosphatidylethanolamine dioctadecanoyl + 0.010648 Phosphatidylglycerol dioctadecanoyl + 0.00309647 Ubiquinone-8 + 0.0250106 Peptidoglycan polymer (n subunits) + 0.010648 Diisoheptadecanoylphosphatidylethanolamine + 0.010648 Dianteisoheptadecanoylphosphatidylethanolamine + 0.010648 Diisoheptadecanoylphosphatidylglycerol + 0.010648 Dianteisoheptadecanoylphosphatidylglycerol + 0.010648 Stearoylcardiolipin (B. subtilis) + 0.010648 Isoheptadecanoylcardiolipin (B. subtilis) + 0.010648 Anteisoheptadecanoylcardiolipin (B. subtilis) + Protein biosynthesis + DNA replication + RNA transcription -> 40 ADP + 39.9969 Phosphate + 0.484603 PPi + 40 H+ + 0.00309647 Dimethylbenzimidazole + 0.00309647 Cobinamide + Biomass + 0.00309647 apo-ACP + 0.0250106 Peptidoglycan polymer (n-1 subunits) in the cytosol_0. GramNegativeBiomass auto biomass, no gene assigned.
- Undecaprenyl-diphospho-N-acetylmuramoyl--N-acetylglucosamine-L-ala-D-glu-meso-2-6-diaminopimeloyl-D-ala-D-ala + Peptidoglycan polymer (n-1 subunits) <-> Bactoprenyl diphosphate + Peptidoglycan polymer (n subunits) in the cytosol_0. Peptidoglycan subunit synthesis, encoded by kb|g.2638.peg.2037.
- H2O + gly-asp-L <-> Glycine + L-Aspartate in the cytosol_0. aminopeptidase (EC 3.4.13.18), encoded by (kb|g.2638.peg.2157) or ((kb|g.2638.peg.2068) or (kb|g.2638.peg.1317)).
- H2O + Gly-Cys <-> Glycine + L-Cysteine in the cytosol_0. Gly-Cys aminopeptidase (EC 3.4.11.2), encoded by (kb|g.2638.peg.2157) or ((kb|g.2638.peg.2068) or (kb|g.2638.peg.1317)).
- H2O + gly-asn-L <-> Glycine + L-Asparagine in the cytosol_0. aminopeptidase, encoded by (kb|g.2638.peg.2157) or ((kb|g.2638.peg.2068) or (kb|g.2638.peg.1317)).
- H2O + Gly-Leu <-> Glycine + L-Leucine in the cytosol_0. Gly-Leu aminopeptidase (EC 3.4.11.2), encoded by (kb|g.2638.peg.2157) or ((kb|g.2638.peg.2068) or (kb|g.2638.peg.1317)).
- H2O + L-alanylglycine <-> Glycine + L-Alanine in the cytosol_0. aminopeptidase (EC 3.4.13.18), encoded by (kb|g.2638.peg.2157) or ((kb|g.2638.peg.2068) or (kb|g.2638.peg.1317)).
- H2O + Gly-Gln <-> Glycine + L-Glutamine in the cytosol_0. aminopeptidase (EC 3.4.13.18), encoded by (kb|g.2638.peg.2157) or ((kb|g.2638.peg.2068) or (kb|g.2638.peg.1317)).
- H2O + Gly-Phe <-> Glycine + L-Phenylalanine in the cytosol_0. Gly-Phe aminopeptidase (EC 3.4.11.2), encoded by (kb|g.2638.peg.2157) or ((kb|g.2638.peg.2068) or (kb|g.2638.peg.1317)).
- H2O + Gly-Tyr <-> Glycine + L-Tyrosine in the cytosol_0. Gly-Try aminopeptidase (EC 3.4.11.2), encoded by (kb|g.2638.peg.2157) or ((kb|g.2638.peg.2068) or (kb|g.2638.peg.1317)).
- H2O + Gly-Met <-> Glycine + L-Methionine in the cytosol_0. aminopeptidase (EC 3.4.13.18), encoded by (kb|g.2638.peg.2157) or ((kb|g.2638.peg.2068) or (kb|g.2638.peg.1317)).
- H2O + Ala-Gln <-> L-Alanine + L-Glutamine in the cytosol_0. aminopeptidase (EC 3.4.13.18), encoded by (kb|g.2638.peg.2157) or ((kb|g.2638.peg.2068) or (kb|g.2638.peg.1317)).
- H2O + ala-L-asp-L <-> L-Alanine + L-Aspartate in the cytosol_0. aminopeptidase (EC 3.4.13.18), encoded by (kb|g.2638.peg.2157) or ((kb|g.2638.peg.2068) or (kb|g.2638.peg.1317)).
- H2O + Ala-His <-> L-Alanine + L-Histidine in the cytosol_0. aminopeptidase (EC 3.4.13.18), encoded by (kb|g.2638.peg.2157) or ((kb|g.2638.peg.2068) or (kb|g.2638.peg.1317)).
- H2O + LACT <-> D-Glucose + Galactose in the cytosol_0. Lactose galactohydrolase (EC 3.2.1.108, 3.2.1.23), encoded by (kb|g.2638.peg.2639) or (kb|g.2638.peg.197) or (kb|g.2638.peg.1305) or (kb|g.2638.peg.530).
- Maltose + Maltohexaose <-> D-Glucose + Maltoheptaose in the cytosol_0. Amylomaltase (maltohexaose) (EC 2.4.1.25), encoded by kb|g.2638.peg.641.
- H2O + alpha-Methyl-D-glucoside <-> D-Glucose + Methanol in the cytosol_0. beta-glucosidase (methyl-alpha-D-glucoside) (EC 3.2.1.21), encoded by (kb|g.2638.peg.1697) or (kb|g.2638.peg.50) or (kb|g.2638.peg.1569) or (kb|g.2638.peg.2543).
- H2O + beta-Methylglucoside <-> D-Glucose + Methanol in the cytosol_0. beta-glucosidase (EC 3.2.1.21), encoded by (kb|g.2638.peg.1697) or (kb|g.2638.peg.50) or (kb|g.2638.peg.1569) or (kb|g.2638.peg.2543).
- ATP + H2CO3 + AIR -> ADP + Phosphate + H+ + 5'-Phosphoribosyl-4-carboxy-5-aminoimidazole in the cytosol_0. NCAIR synthetase and NCAIR mutase, encoded by (kb|g.2638.peg.658) and unknown gene.
- L-Serine + CDP-1,2-dianteisopentadecanoylglycerol -> CMP + H+ + Dianteisopentadecanoylphosphatidylserine in the cytosol_0. anteisopentadecanoyl-CDPdiacylglycerol-serine O-phosphatidyltransferase (EC 2.7.8.8), encoded by kb|g.2638.peg.1823.
- 2 H+ + Dianteisopentadecanoylphosphatidylserine <-> CO2 + Dianteisopentadecanoylphosphatidylethanolamine in the cytosol_0. anteisopentadecanoyl-phosphatidylserine decarboxylase (EC 4.1.1.65), encoded by kb|g.2638.peg.1978.
- H+ + hexadecanoyl-acp + Malonyl-acyl-carrierprotein- -> CO2 + ACP + 3-Oxooctodecanoyl-ACP in the cytosol_0. 3-Oxooctodecanoyl-ACP:malonyl-[acyl-carrier-protein] C-acyltransferase (decarboxylating) (EC 2.3.1.0), encoded by (kb|g.2638.peg.1675) and ((kb|g.2638.peg.714) or (kb|g.2638.peg.283)).
- Isobutyryl-CoA + ACP <-> CoA + isobutyryl-ACP in the cytosol_0. 2-methylpropionyl-CoA:[acyl-carrier-protein] transferase (EC 2.3.1.0), encoded by kb|g.2638.peg.1236.
- H+ + Malonyl-acyl-carrierprotein- + isobutyryl-ACP -> CO2 + ACP + 4-methyl-3-oxo-pentanoyl-ACP in the cytosol_0. 2-methylpropionyl-ACP:malonyl-[acyl-carrier-protein] C-acyltransferase (decarboxylating) (EC 2.3.1.0), encoded by (kb|g.2638.peg.1675) and ((kb|g.2638.peg.714) or (kb|g.2638.peg.283)).
- CoA + 13-methyl-tetra-decanoyl-ACP <-> fa3coa + ACP in the cytosol_0. 13-methyl-tetra-decanoyl-ACP:[acyl-carrier-protein] transferase (EC 2.3.1.0), encoded by kb|g.2638.peg.1236.
- fa3coa + 1-isopentadecanoyl-sn-glycerol 3-phosphate -> CoA + 1,2-diisopentadecanoyl-sn-glycerol 3-phosphate in the cytosol_0. isopentadecanoyl-1-acylglycerol-3-phosphate O-acyltransferase (EC 2.3.1.51), encoded by kb|g.2638.peg.325.
- CoA + 14-methyl-hexa-decanoyl-ACP <-> fa12coa + ACP in the cytosol_0. 14-methyl-hexa-decanoyl-ACP:[acyl-carrier-protein] transferase (EC 2.3.1.0), encoded by kb|g.2638.peg.1236.
- fa12coa + 1-anteisoheptadecanoyl-sn-glycerol 3-phosphate -> CoA + 1,2-dianteisoheptadecanoyl-sn-glycerol 3-phosphate in the cytosol_0. anteisoheptadecanoyl-1-acylglycerol-3-phosphate O-acyltransferase (EC 2.3.1.51), encoded by kb|g.2638.peg.325.
- CTP + 1,2-dianteisoheptadecanoyl-sn-glycerol 3-phosphate -> PPi + CDP-1,2-dianteisoheptadecanoylglycerol in the cytosol_0. anteisoheptadecanoyl-phosphatidate cytidylyltransferase (EC 2.7.7.41), encoded by unknown gene.
- L-Serine + CDP-1,2-dianteisoheptadecanoylglycerol -> CMP + H+ + Dianteisoheptadecanoylphosphatidylserine in the cytosol_0. anteisoheptadecanoyl-CDPdiacylglycerol-serine O-phosphatidyltransferase (EC 2.7.8.8), encoded by kb|g.2638.peg.1823.
- 2 H+ + Dianteisoheptadecanoylphosphatidylserine <-> CO2 + Dianteisoheptadecanoylphosphatidylethanolamine in the cytosol_0. anteisoheptadecanoyl-phosphatidylserine decarboxylase (EC 4.1.1.65), encoded by kb|g.2638.peg.1978.
- Glycerol-3-phosphate + CDP-1,2-dianteisoheptadecanoylglycerol <-> CMP + Dianteisoheptadecanoylphosphatidylglycerophosphate in the cytosol_0. anteisoheptadecanoyl-CDPdiacylglycerol:sn-glycerol-3-phosphate 3-phosphatidyltransferase (EC 2.7.8.5), encoded by kb|g.2638.peg.659.
- H2O + Dianteisoheptadecanoylphosphatidylglycerophosphate -> Phosphate + H+ + Dianteisoheptadecanoylphosphatidylglycerol in the cytosol_0. anteisoheptadecanoyl-Phosphatidylglycerophosphate phosphohydrolase (EC 3.1.3.27), encoded by unknown gene.
- 2 Dianteisoheptadecanoylphosphatidylglycerol <-> Glycerol + Anteisoheptadecanoylcardiolipin (B. subtilis) in the cytosol_0. anteisoheptadecanoyl-cardiolipin synthase, encoded by (kb|g.2638.peg.2600) or (kb|g.2638.peg.978) or (kb|g.2638.peg.521).
- 2 Diisopentadecanoylphosphatidylglycerol <-> Glycerol + Isopentadecanoylcardiolipin (B. subtilis) in the cytosol_0. isopentadecanoyl-cardiolipin synthase, encoded by (kb|g.2638.peg.2600) or (kb|g.2638.peg.978) or (kb|g.2638.peg.521).
- 2 Phosphatidylglycerol dihexadecanoyl <-> Glycerol + Palmitoylcardiolipin (B. subtilis) in the cytosol_0. palmitoyl-cardiolipin synthase, encoded by (kb|g.2638.peg.2600) or (kb|g.2638.peg.978) or (kb|g.2638.peg.521).
- 2 Diisoheptadecanoylphosphatidylglycerol <-> Glycerol + Isoheptadecanoylcardiolipin (B. subtilis) in the cytosol_0. isoheptadecanoyl-cardiolipin synthase, encoded by (kb|g.2638.peg.2600) or (kb|g.2638.peg.978) or (kb|g.2638.peg.521).
- H2O + Glycerophosphoglycerol <-> Glycerol-3-phosphate + Glycerol in the cytosol_0. Glycerophosphodiester phosphodiesterase (Glycerophosphoglycerol) (EC 3.1.4.46), encoded by (kb|g.2638.peg.2718) or (kb|g.2638.peg.2434).
- Glycerol-3-phosphate + CDP-1,2-diisoheptadecanoylglycerol <-> CMP + Diisoheptadecanoylphosphatidylglycerophosphate in the cytosol_0. isoheptadecanoyl-CDPdiacylglycerol:sn-glycerol-3-phosphate 3-phosphatidyltransferase (EC 2.7.8.5), encoded by kb|g.2638.peg.659.
- H2O + Diisoheptadecanoylphosphatidylglycerophosphate -> Phosphate + H+ + Diisoheptadecanoylphosphatidylglycerol in the cytosol_0. isoheptadecanoyl-Phosphatidylglycerophosphate phosphohydrolase (EC 3.1.3.27), encoded by unknown gene.
- Glycerol-3-phosphate + CDP-1,2-dihexadecanoylglycerol <-> CMP + Phosphatidylglycerophosphate dihexadecanoyl in the cytosol_0. Phosphatidylglycerol synthase (n-C16:0) (EC 2.7.8.5), encoded by kb|g.2638.peg.659.
- Glycerol-3-phosphate + CDP-1,2-dianteisopentadecanoylglycerol <-> CMP + Dianteisopentadecanoylphosphatidylglycerophosphate in the cytosol_0. anteisopentadecanoyl-CDPdiacylglycerol:sn-glycerol-3-phosphate 3-phosphatidyltransferase (EC 2.7.8.5), encoded by kb|g.2638.peg.659.
- Glycerol-3-phosphate + CDP-1,2-dioctadec-11-enoylglycerol <-> CMP + Phosphatidylglycerophosphate dioctadec-11-enoyl in the cytosol_0. Phosphatidylglycerol synthase (n-C18:1) (EC 2.7.8.5), encoded by kb|g.2638.peg.659.
- Glycerol-3-phosphate + CDP-1,2-ditetradec-7-enoylglycerol <-> CMP + Phosphatidylglycerophosphate ditetradec-7-enoyl in the cytosol_0. Phosphatidylglycerol synthase (n-C14:1) (EC 2.7.8.5), encoded by kb|g.2638.peg.659.
- Glycerol-3-phosphate + CDP-1,2-dioctadecanoylglycerol <-> CMP + Phosphatidylglycerophosphate dioctadecanoyl in the cytosol_0. Phosphatidylglycerol synthase (n-C18:0) (EC 2.7.8.5), encoded by kb|g.2638.peg.659.
- Glycerol-3-phosphate + CDP-1,2-diisohexadecanoylglycerol <-> CMP + Diisohexadecanoylphosphatidylglycerophosphate in the cytosol_0. isohexadecanoyl-CDPdiacylglycerol:sn-glycerol-3-phosphate 3-phosphatidyltransferase (EC 2.7.8.5), encoded by kb|g.2638.peg.659.
- Glycerol-3-phosphate + CDP-1,2-didodecanoylglycerol <-> CMP + Phosphatidylglycerophosphate didodecanoyl in the cytosol_0. Phosphatidylglycerol synthase (n-C12:0) (EC 2.7.8.5), encoded by kb|g.2638.peg.659.
- Glycerol-3-phosphate + CDP-1,2-diisotetradecanoylglycerol <-> CMP + Diisotetradecanoylphosphatidylglycerophosphate in the cytosol_0. isotetradecanoyl-CDPdiacylglycerol:sn-glycerol-3-phosphate 3-phosphatidyltransferase (EC 2.7.8.5), encoded by kb|g.2638.peg.659.
- Glycerol-3-phosphate + CDP-1,2-dihexadec-9-enoylglycerol <-> CMP + Phosphatidylglycerophosphate dihexadec-9-enoyl in the cytosol_0. Phosphatidylglycerol synthase (n-C16:1) (EC 2.7.8.5), encoded by kb|g.2638.peg.659.
- Glycerol-3-phosphate + CDP-1,2-ditetradecanoylglycerol <-> CMP + Phosphatidylglycerophosphate ditetradecanoyl in the cytosol_0. Phosphatidylglycerol synthase (n-C14:0) (EC 2.7.8.5), encoded by kb|g.2638.peg.659.
- Glycerol-3-phosphate + CDP-1,2-diisopentadecanoylglycerol <-> CMP + Diisopentadecanoylphosphatidylglycerophosphate in the cytosol_0. isopentadecanoyl-CDPdiacylglycerol:sn-glycerol-3-phosphate 3-phosphatidyltransferase (EC 2.7.8.5), encoded by kb|g.2638.peg.659.
- H+ + Glycerol-3-phosphate + ocdca -> H2O + 1-octadecanoyl-sn-glycerol 3-phosphate in the cytosol_0. Lysophospholipase L1 (2-acylglycerophosphotidate, n-C18:0) (periplasm) (EC 3.1.1.5), encoded by unknown gene.
- Octadecanoyl-ACP + 1-octadecanoyl-sn-glycerol 3-phosphate -> ACP + 1,2-dioctadecanoyl-sn-glycerol 3-phosphate in the cytosol_0. 1-octadecanoyl-sn-glycerol 3-phosphate O-acyltransferase (n-C18:0) (EC 2.3.1.51), encoded by kb|g.2638.peg.325.
- CoA + Octodecanoyl-ACP <-> strcoa + ACP in the cytosol_0. stearyl-ACP:[acyl-carrier-protein] transferase (EC 2.3.1.3), encoded by kb|g.2638.peg.1236.
- strcoa + 1-octadecanoyl-sn-glycerol 3-phosphate -> CoA + 1,2-dioctadecanoyl-sn-glycerol 3-phosphate in the cytosol_0. stearoyl-1-acylglycerol-3-phosphate O-acyltransferase (EC 2.3.1.51), encoded by kb|g.2638.peg.325.
- CTP + 1,2-dioctadecanoyl-sn-glycerol 3-phosphate -> PPi + CDP-1,2-dioctadecanoylglycerol in the cytosol_0. CDP-diacylglycerol synthetase (n-C18:0) (EC 2.7.7.41), encoded by unknown gene.
- L-Serine + CDP-1,2-dioctadecanoylglycerol -> CMP + H+ + phosphatidylserine dioctadecanoyl in the cytosol_0. Phosphatidylserine syntase (n-C18:0) (EC 2.7.8.8), encoded by kb|g.2638.peg.1823.
- 2 H+ + phosphatidylserine dioctadecanoyl <-> CO2 + phosphatidylethanolamine dioctadecanoyl in the cytosol_0. Phosphatidylserine decarboxylase (n-C18:0) (EC 4.1.1.65), encoded by kb|g.2638.peg.1978.
- Isovaleryl-CoA + ACP <-> CoA + isovaleryl-ACP in the cytosol_0. 3-methylbutanoyl-CoA:[acyl-carrier-protein] transferase (EC 2.3.1.0), encoded by kb|g.2638.peg.1236.
- H+ + Malonyl-acyl-carrierprotein- + isovaleryl-ACP -> CO2 + ACP + 5-methyl-3-oxo-hexanoyl-ACP in the cytosol_0. 3-methylbutanoyl-ACP:malonyl-[acyl-carrier-protein] C-acyltransferase (decarboxylating) (EC 2.3.1.0), encoded by (kb|g.2638.peg.1675) and ((kb|g.2638.peg.714) or (kb|g.2638.peg.283)).
- CoA + 14-methyl-pentadecanoyl-ACP <-> fa6coa + ACP in the cytosol_0. 14-methyl-pentadecanoyl-ACP:[acyl-carrier-protein] transferase (EC 2.3.1.0), encoded by kb|g.2638.peg.1236.
- fa6coa + 1-isohexadecanoyl-sn-glycerol 3-phosphate -> CoA + 1,2-diisohexadecanoyl-sn-glycerol 3-phosphate in the cytosol_0. isohexadecanoyl-1-acylglycerol-3-phosphate O-acyltransferase (EC 2.3.1.51), encoded by kb|g.2638.peg.325.
- CoA + 12-methyl-tridecanoyl-ACP <-> fa1coa + ACP in the cytosol_0. 12-methyl-tridecanoyl-ACP:[acyl-carrier-protein] transferase (EC 2.3.1.0), encoded by kb|g.2638.peg.1236.
- fa1coa + 1-isotetradecanoyl-sn-glycerol 3-phosphate -> CoA + 1,2-diisotetradecanoyl-sn-glycerol 3-phosphate in the cytosol_0. isotetradecanoyl-1-acylglycerol-3-phosphate O-acyltransferase (EC 2.3.1.51), encoded by kb|g.2638.peg.325.
- CoA + 12-methyl-tetra-decanoyl-ACP <-> fa4coa + ACP in the cytosol_0. 12-methyl-tetra-decanoyl-ACP:[acyl-carrier-protein] transferase (EC 2.3.1.0), encoded by kb|g.2638.peg.1236.
- fa4coa + 1-anteisopentadecanoyl-sn-glycerol 3-phosphate -> CoA + 1,2-dianteisopentadecanoyl-sn-glycerol 3-phosphate in the cytosol_0. anteisopentadecanoyl-1-acylglycerol-3-phosphate O-acyltransferase (EC 2.3.1.51), encoded by kb|g.2638.peg.325.
- 2-Methylbutyryl-CoA + ACP <-> CoA + 2-methylbutyryl-ACP in the cytosol_0. 2-methylbutanoyl-CoA:[acyl-carrier-protein] transferase (EC 2.3.1.0), encoded by kb|g.2638.peg.1236.
- H+ + Malonyl-acyl-carrierprotein- + 2-methylbutyryl-ACP -> CO2 + ACP + 4-methyl-3-oxo-hexanoyl-ACP in the cytosol_0. 4-methyl-3-oxo-hexanoyl-ACP:malonyl-[acyl-carrier-protein] C-acyltransferase (decarboxylating) (EC 2.3.1.0), encoded by (kb|g.2638.peg.1675) and ((kb|g.2638.peg.714) or (kb|g.2638.peg.283)).
- CoA + Myristoyl-ACP <-> Myristoyl-CoA + ACP in the cytosol_0. tetradecanoyl-ACP:[acyl-carrier-protein] transferase, encoded by kb|g.2638.peg.1236.
- Myristoyl-CoA + 1-tetradecanoyl-sn-glycerol 3-phosphate -> CoA + 1,2-ditetradecanoyl-sn-glycerol 3-phosphate in the cytosol_0. myristoyl-1-acylglycerol-3-phosphate O-acyltransferase (EC 2.3.1.51), encoded by kb|g.2638.peg.325.
- CoA + 15-methyl-hexa-decanoyl-ACP <-> fa11coa + ACP in the cytosol_0. 15-methyl-hexa-decanoyl-ACP:[acyl-carrier-protein] transferase (EC 2.3.1.0), encoded by kb|g.2638.peg.1236.
- fa11coa + 1-isoheptadecanoyl-sn-glycerol 3-phosphate -> CoA + 1,2-diisoheptadecanoyl-sn-glycerol 3-phosphate in the cytosol_0. isoheptadecanoyl-1-acylglycerol-3-phosphate O-acyltransferase (EC 2.3.1.51), encoded by kb|g.2638.peg.325.
- CTP + 1,2-diisoheptadecanoyl-sn-glycerol 3-phosphate -> PPi + CDP-1,2-diisoheptadecanoylglycerol in the cytosol_0. isoheptadecanoyl-phosphatidate cytidylyltransferase (EC 2.7.7.41), encoded by unknown gene.
- L-Serine + CDP-1,2-diisoheptadecanoylglycerol -> CMP + H+ + Diisoheptadecanoylphosphatidylserine in the cytosol_0. isoheptadecanoyl-CDPdiacylglycerol-serine O-phosphatidyltransferase (EC 2.7.8.8), encoded by kb|g.2638.peg.1823.
- 2 H+ + Diisoheptadecanoylphosphatidylserine <-> CO2 + Diisoheptadecanoylphosphatidylethanolamine in the cytosol_0. isoheptadecanoyl-phosphatidylserine decarboxylase (EC 4.1.1.65), encoded by kb|g.2638.peg.1978.
- Glycerol-3-phosphate + fa11coa -> CoA + 1-isoheptadecanoyl-sn-glycerol 3-phosphate in the cytosol_0. isoheptadecanoyl-glycerol-3-phosphate O-acyltransferase (EC 2.3.1.15), encoded by unknown gene.
- NADPH + H+ + 4-methyl-3-oxo-hexanoyl-ACP <-> NADP + 4-methyl-3-hydroxy-hexanoyl-ACP in the cytosol_0. 4-methyl-3-oxo-hexanoyl-ACP:NADP+ oxidoreductase (EC 1.1.1.0), encoded by (kb|g.2638.peg.588) or (kb|g.2638.peg.269) or (kb|g.2638.peg.844).
- 4-methyl-3-hydroxy-hexanoyl-ACP <-> H2O + 4-methyl-trans-hex-2-enoyl-ACP in the cytosol_0. 4-methyl-3-hydroxy-hexanoyl-ACP hydro-lyase (EC 4.2.1.0), encoded by kb|g.2638.peg.2685.
- NADH + H+ + 4-methyl-trans-hex-2-enoyl-ACP -> NAD + 4-methyl-hexanoyl-ACP in the cytosol_0. 4-methyl-trans-hex-2-enoyl-ACP:NAD+ oxidoreductase (A-specific) (EC 1.3.1.0), encoded by kb|g.2638.peg.1400.
- H+ + Malonyl-acyl-carrierprotein- + 4-methyl-hexanoyl-ACP -> CO2 + ACP + 6-methyl-3-oxo-octanoyl-ACP in the cytosol_0. 4-methyl-hexanoyl-ACP:malonyl-[acyl-carrier-protein] C-acyltransferase (decarboxylating) (EC 2.3.1.0), encoded by (kb|g.2638.peg.1675) and ((kb|g.2638.peg.714) or (kb|g.2638.peg.283)).
- NADPH + H+ + 6-methyl-3-oxo-octanoyl-ACP <-> NADP + 6-methyl-3-hydroxy-octanoyl-ACP in the cytosol_0. 6-methyl-3-oxo-octanoyl-ACP:NADP+ oxidoreductase (EC 1.1.1.0), encoded by (kb|g.2638.peg.588) or (kb|g.2638.peg.269) or (kb|g.2638.peg.844).
- 6-methyl-3-hydroxy-octanoyl-ACP <-> H2O + 6-methyl-trans-oct-2-enoyl-ACP in the cytosol_0. 6-methyl-3-hydroxy-octanoyl-ACP hydro-lyase (EC 4.2.1.0), encoded by kb|g.2638.peg.2685.
- NADH + H+ + 6-methyl-trans-oct-2-enoyl-ACP -> NAD + 6-methyl-octanoyl-ACP in the cytosol_0. 6-methyl-trans-oct-2-enoyl-ACP:NAD+ oxidoreductase (A-specific) (EC 1.3.1.0), encoded by kb|g.2638.peg.1400.
- H+ + Malonyl-acyl-carrierprotein- + 6-methyl-octanoyl-ACP -> CO2 + ACP + 8-methyl-3-oxo-decanoyl-ACP in the cytosol_0. 6-methyl-octanoyl-ACP:malonyl-[acyl-carrier-protein] C-acyltransferase (decarboxylating) (EC 2.3.1.0), encoded by (kb|g.2638.peg.1675) and ((kb|g.2638.peg.714) or (kb|g.2638.peg.283)).
- NADPH + H+ + 8-methyl-3-oxo-decanoyl-ACP <-> NADP + 8-methyl-3-hydroxy-decanoyl-ACP in the cytosol_0. 8-methyl-3-oxo-decanoyl-ACP:NADP+ oxidoreductase (EC 1.1.1.0), encoded by (kb|g.2638.peg.588) or (kb|g.2638.peg.269) or (kb|g.2638.peg.844).
- 8-methyl-3-hydroxy-decanoyl-ACP <-> H2O + 8-methyl-trans-dec-2-enoyl-ACP in the cytosol_0. 8-methyl-3-hydroxy-decanoyl-ACP hydro-lyase (EC 4.2.1.0), encoded by kb|g.2638.peg.2685.
- NADH + H+ + 8-methyl-trans-dec-2-enoyl-ACP -> NAD + 8-methyl-decanoyl-ACP in the cytosol_0. 8-methyl-trans-dec-2-enoyl-ACP:NAD+ oxidoreductase (A-specific) (EC 1.3.1.0), encoded by kb|g.2638.peg.1400.
- H+ + Malonyl-acyl-carrierprotein- + 8-methyl-decanoyl-ACP -> CO2 + ACP + 10-methyl-3-oxo-dodecanoyl-ACP in the cytosol_0. 8-methyl-decanoyl-ACP:malonyl-[acyl-carrier-protein] C-acyltransferase (decarboxylating) (EC 2.3.1.0), encoded by (kb|g.2638.peg.1675) and ((kb|g.2638.peg.714) or (kb|g.2638.peg.283)).
- NADPH + H+ + 10-methyl-3-oxo-dodecanoyl-ACP <-> NADP + 10-methyl-3-hydroxy-dodecanoyl-ACP in the cytosol_0. 10-methyl-3-oxo-dodecanoyl-ACP:NADP+ oxidoreductase (EC 1.1.1.0), encoded by (kb|g.2638.peg.588) or (kb|g.2638.peg.269) or (kb|g.2638.peg.844).
- 10-methyl-3-hydroxy-dodecanoyl-ACP <-> H2O + 10-methyl-trans-dodec-2-enoyl-ACP in the cytosol_0. 10-methyl-3-hydroxy-dodecanoyl-ACP hydro-lyase (EC 4.2.1.0), encoded by kb|g.2638.peg.2685.
- NADH + H+ + 10-methyl-trans-dodec-2-enoyl-ACP -> NAD + 10-methyl-dodecanoyl-ACP in the cytosol_0. 10-methyl-trans-dodec-2-enoyl-ACP:NAD+ oxidoreductase (A-specific) (EC 1.3.1.0), encoded by kb|g.2638.peg.1400.
- H+ + Malonyl-acyl-carrierprotein- + 10-methyl-dodecanoyl-ACP -> CO2 + ACP + 12-methyl-3-oxo-tetra-decanoyl-ACP in the cytosol_0. 10-methyl-dodecanoyl-ACP:malonyl-[acyl-carrier-protein] C-acyltransferase (decarboxylating) (EC 2.3.1.0), encoded by (kb|g.2638.peg.1675) and ((kb|g.2638.peg.714) or (kb|g.2638.peg.283)).
- NADPH + H+ + 12-methyl-3-oxo-tetra-decanoyl-ACP <-> NADP + 12-methyl-3-hydroxy-tetra-decanoyl-ACP in the cytosol_0. 12-methyl-3-oxo-tetra-decanoyl-ACP:NADP+ oxidoreductase (EC 1.1.1.0), encoded by (kb|g.2638.peg.588) or (kb|g.2638.peg.269) or (kb|g.2638.peg.844).
- 12-methyl-3-hydroxy-tetra-decanoyl-ACP <-> H2O + 12-methyl-trans-tetra-dec-2-enoyl-ACP in the cytosol_0. 12-methyl-3-hydroxy-tetra-decanoyl-ACP hydro-lyase (EC 4.2.1.0), encoded by kb|g.2638.peg.2685.
- NADH + H+ + 12-methyl-trans-tetra-dec-2-enoyl-ACP -> NAD + 12-methyl-tetra-decanoyl-ACP in the cytosol_0. 12-methyl-trans-tetra-dec-2-enoyl-ACP:NAD+ oxidoreductase (A-specific) (EC 1.3.1.0), encoded by kb|g.2638.peg.1400.
- H+ + Malonyl-acyl-carrierprotein- + 12-methyl-tetra-decanoyl-ACP -> CO2 + ACP + 14-methyl-3-oxo-hexa-decanoyl-ACP in the cytosol_0. 12-methyl-tetra-decanoyl-ACP:malonyl-[acyl-carrier-protein] C-acyltransferase (decarboxylating) (EC 2.3.1.0), encoded by (kb|g.2638.peg.1675) and ((kb|g.2638.peg.714) or (kb|g.2638.peg.283)).
- NADPH + H+ + 14-methyl-3-oxo-hexa-decanoyl-ACP <-> NADP + 14-methyl-3-hydroxy-hexa-decanoyl-ACP in the cytosol_0. 14-methyl-3-oxo-hexa-decanoyl-ACP:NADP+ oxidoreductase (EC 1.1.1.0), encoded by (kb|g.2638.peg.588) or (kb|g.2638.peg.269) or (kb|g.2638.peg.844).
- 14-methyl-3-hydroxy-hexa-decanoyl-ACP <-> H2O + 14-methyl-trans-hexa-dec-2-enoyl-ACP in the cytosol_0. 14-methyl-3-hydroxy-hexa-decanoyl-ACP hydro-lyase (EC 4.2.1.0), encoded by kb|g.2638.peg.2685.
- NADH + H+ + 14-methyl-trans-hexa-dec-2-enoyl-ACP -> NAD + 14-methyl-hexa-decanoyl-ACP in the cytosol_0. 14-methyl-trans-hexa-dec-2-enoyl-ACP:NAD+ oxidoreductase (A-specific) (EC 1.3.1.0), encoded by kb|g.2638.peg.1400.
- NADPH + H+ + 5-methyl-3-oxo-hexanoyl-ACP <-> NADP + 5-methyl-3-hydroxy-hexanoyl-ACP in the cytosol_0. 5-methyl-3-oxo-hexanoyl-ACP:NADP+ oxidoreductase (EC 1.1.1.0), encoded by (kb|g.2638.peg.588) or (kb|g.2638.peg.269) or (kb|g.2638.peg.844).
- 5-methyl-3-hydroxy-hexanoyl-ACP <-> H2O + 5-methyl-trans-hex-2-enoyl-ACP in the cytosol_0. 5-methyl-3-hydroxy-hexanoyl-ACP hydro-lyase (EC 4.2.1.0), encoded by kb|g.2638.peg.2685.
- NADH + H+ + 5-methyl-trans-hex-2-enoyl-ACP -> NAD + 5-methyl-hexanoyl-ACP in the cytosol_0. 5-methyl-trans-hex-2-enoyl-ACP:NAD+ oxidoreductase (A-specific) (EC 1.3.1.0), encoded by kb|g.2638.peg.1400.
- H+ + Malonyl-acyl-carrierprotein- + 5-methyl-hexanoyl-ACP -> CO2 + ACP + 7-methyl-3-oxo-octanoyl-ACP in the cytosol_0. 5-methyl-hexanoyl-ACP:malonyl-[acyl-carrier-protein] C-acyltransferase (decarboxylating) (EC 2.3.1.0), encoded by (kb|g.2638.peg.1675) and ((kb|g.2638.peg.714) or (kb|g.2638.peg.283)).
- NADPH + H+ + 7-methyl-3-oxo-octanoyl-ACP <-> NADP + 7-methyl-3-hydroxy-octanoyl-ACP in the cytosol_0. 7-methyl-3-oxo-octanoyl-ACP:NADP+ oxidoreductase (EC 1.1.1.0), encoded by (kb|g.2638.peg.588) or (kb|g.2638.peg.269) or (kb|g.2638.peg.844).
- 7-methyl-3-hydroxy-octanoyl-ACP <-> H2O + 7-methyl-trans-oct-2-enoyl-ACP in the cytosol_0. 7-methyl-3-hydroxy-octanoyl-ACP hydro-lyase (EC 4.2.1.0), encoded by kb|g.2638.peg.2685.
- NADH + H+ + 7-methyl-trans-oct-2-enoyl-ACP -> NAD + 7-methyl-octanoyl-ACP in the cytosol_0. 7-methyl-trans-oct-2-enoyl-ACP:NAD+ oxidoreductase (A-specific) (EC 1.3.1.0), encoded by kb|g.2638.peg.1400.
- H+ + Malonyl-acyl-carrierprotein- + 7-methyl-octanoyl-ACP -> CO2 + ACP + 9-methyl-3-oxo-decanoyl-ACP in the cytosol_0. 7-methyl-octanoyl-ACP:malonyl-[acyl-carrier-protein] C-acyltransferase (decarboxylating) (EC 2.3.1.0), encoded by (kb|g.2638.peg.1675) and ((kb|g.2638.peg.714) or (kb|g.2638.peg.283)).
- NADPH + H+ + 9-methyl-3-oxo-decanoyl-ACP <-> NADP + 9-methyl-3-hydroxy-decanoyl-ACP in the cytosol_0. 9-methyl-3-oxo-decanoyl-ACP:NADP+ oxidoreductase (EC 1.1.1.0), encoded by (kb|g.2638.peg.588) or (kb|g.2638.peg.269) or (kb|g.2638.peg.844).
- 9-methyl-3-hydroxy-decanoyl-ACP <-> H2O + 9-methyl-trans-dec-2-enoyl-ACP in the cytosol_0. 9-methyl-3-hydroxy-decanoyl-ACP hydro-lyase (EC 4.2.1.0), encoded by kb|g.2638.peg.2685.
- NADH + H+ + 9-methyl-trans-dec-2-enoyl-ACP -> NAD + 9-methyl-decanoyl-ACP in the cytosol_0. 9-methyl-trans-dec-2-enoyl-ACP:NAD+ oxidoreductase (A-specific) (EC 1.3.1.0), encoded by kb|g.2638.peg.1400.
- H+ + Malonyl-acyl-carrierprotein- + 9-methyl-decanoyl-ACP -> CO2 + ACP + 11-methyl-3-oxo-dodecanoyl-ACP in the cytosol_0. 9-methyl-decanoyl-ACP:malonyl-[acyl-carrier-protein] C-acyltransferase (decarboxylating) (EC 2.3.1.0), encoded by (kb|g.2638.peg.1675) and ((kb|g.2638.peg.714) or (kb|g.2638.peg.283)).
- NADPH + H+ + 11-methyl-3-oxo-dodecanoyl-ACP <-> NADP + 11-methyl-3-hydroxy-dodecanoyl-ACP in the cytosol_0. 11-methyl-3-oxo-dodecanoyl-ACP:NADP+ oxidoreductase (EC 1.1.1.0), encoded by (kb|g.2638.peg.588) or (kb|g.2638.peg.269) or (kb|g.2638.peg.844).
- 11-methyl-3-hydroxy-dodecanoyl-ACP <-> H2O + 11-methyl-trans-dodec-2-enoyl-ACP in the cytosol_0. 11-methyl-3-hydroxy-dodecanoyl-ACP hydro-lyase (EC 4.2.1.0), encoded by kb|g.2638.peg.2685.
- NADH + H+ + 11-methyl-trans-dodec-2-enoyl-ACP -> NAD + 11-methyl-dodecanoyl-ACP in the cytosol_0. 11-methyl-trans-dodec-2-enoyl-ACP:NAD+ oxidoreductase (A-specific) (EC 1.3.1.0), encoded by kb|g.2638.peg.1400.
- H+ + Malonyl-acyl-carrierprotein- + 11-methyl-dodecanoyl-ACP -> CO2 + ACP + 13-methyl-3-oxo-tetra-decanoyl-ACP in the cytosol_0. 11-methyl-dodecanoyl-ACP:malonyl-[acyl-carrier-protein] C-acyltransferase (decarboxylating) (EC 2.3.1.0), encoded by (kb|g.2638.peg.1675) and ((kb|g.2638.peg.714) or (kb|g.2638.peg.283)).
- NADPH + H+ + 13-methyl-3-oxo-tetra-decanoyl-ACP <-> NADP + 13-methyl-3-hydroxy-tetra-decanoyl-ACP in the cytosol_0. 13-methyl-3-oxo-tetra-decanoyl-ACP:NADP+ oxidoreductase (EC 1.1.1.0), encoded by (kb|g.2638.peg.588) or (kb|g.2638.peg.269) or (kb|g.2638.peg.844).
- 13-methyl-3-hydroxy-tetra-decanoyl-ACP <-> H2O + 13-methyl-trans-tetra-dec-2-enoyl-ACP in the cytosol_0. 13-methyl-3-hydroxy-tetra-decanoyl-ACP hydro-lyase (EC 4.2.1.0), encoded by kb|g.2638.peg.2685.
- NADH + H+ + 13-methyl-trans-tetra-dec-2-enoyl-ACP -> NAD + 13-methyl-tetra-decanoyl-ACP in the cytosol_0. 13-methyl-trans-tetra-dec-2-enoyl-ACP:NAD+ oxidoreductase (A-specific) (EC 1.3.1.0), encoded by kb|g.2638.peg.1400.
- H+ + Malonyl-acyl-carrierprotein- + 13-methyl-tetra-decanoyl-ACP -> CO2 + ACP + 15-methyl-3-oxo-hexa-decanoyl-ACP in the cytosol_0. 13-methyl-tetra-decanoyl-ACP:malonyl-[acyl-carrier-protein] C-acyltransferase (decarboxylating) (EC 2.3.1.0), encoded by (kb|g.2638.peg.1675) and ((kb|g.2638.peg.714) or (kb|g.2638.peg.283)).
- NADPH + H+ + 15-methyl-3-oxo-hexa-decanoyl-ACP <-> NADP + 15-methyl-3-hydroxy-hexa-decanoyl-ACP in the cytosol_0. 15-methyl-3-oxo-hexa-decanoyl-ACP:NADP+ oxidoreductase (EC 1.1.1.0), encoded by (kb|g.2638.peg.588) or (kb|g.2638.peg.269) or (kb|g.2638.peg.844).
- 15-methyl-3-hydroxy-hexa-decanoyl-ACP <-> H2O + 15-methyl-trans-hexa-dec-2-enoyl-ACP in the cytosol_0. 15-methyl-3-hydroxy-hexa-decanoyl-ACP hydro-lyase (EC 4.2.1.0), encoded by kb|g.2638.peg.2685.
- NADH + H+ + 15-methyl-trans-hexa-dec-2-enoyl-ACP -> NAD + 15-methyl-hexa-decanoyl-ACP in the cytosol_0. 15-methyl-trans-hexa-dec-2-enoyl-ACP:NAD+ oxidoreductase (A-specific) (EC 1.3.1.0), encoded by kb|g.2638.peg.1400.
- Glycerol-3-phosphate + fa12coa -> CoA + 1-anteisoheptadecanoyl-sn-glycerol 3-phosphate in the cytosol_0. anteisoheptadecanoyl-glycerol-3-phosphate O-acyltransferase (EC 2.3.1.15), encoded by unknown gene.
- 2 Dianteisopentadecanoylphosphatidylglycerol <-> Glycerol + Anteisopentadecanoylcardiolipin (B. subtilis) in the cytosol_0. anteisopentadecanoyl-cardiolipin synthase, encoded by (kb|g.2638.peg.2600) or (kb|g.2638.peg.978) or (kb|g.2638.peg.521).